1150773.3 (emmamglass/PATHGENN): Metabolism of xenobiotics by cytochrome P450
Organism: Streptococcus pyogenes JRS4
21 reactions and 6 genes.
The model file names no subsystems; reactions are grouped by the subsystem or pathway that their identifiers have in BiGG, VMH, KEGG or MetaCyc, so a group may be only a fragment of its pathway.
Identifiers like spa:M6_Spy0832 are KEGG genes, often of other species, which seem to stand in for this genome's matching genes.

1. Trichloroethanol:NAD+ oxidoreductase (rxn32682_c), EC 1.1.1.1
   Chloral hydrate + NADH + H+ ⇌ Trichloroethanol + H2O + NAD  (cytosol)
   Genes: spa:M6_Spy0832 or spa:M6_Spy0090 or std:SPPN_10495

2. glutathione-S-transferase (rxn16246_c), EC 2.5.1.18
   2,3-Epoxyaflatoxin B1 + GSH ⇌ Aflatoxin B1exo-8,9-epoxide-GSH  (cytosol)
   Genes: spm:spyM18_0974 or sar:SAR0971

3. 1,1-Dichloroethylene-Epoxide:Glutathione S-(Chloroepoxyethyl)Transferase [2-(S-Glutathionyl)Acetyl-Chloride-Forming] (rxn04895_c), EC 2.5.1.18
   2,2-Dichlorooxirane + GSH ⇌ 2-(S-Glutathionyl)acetyl chloride + H+ + Cl-  (cytosol)
   Genes: spm:spyM18_0974 or sar:SAR0971

4. Trichloroethene:Glutathione S-(1,2-Dichlorovinyl)Transferase (rxn04903_c), EC 2.5.1.18
   GSH + TCE ⇌ DCVG + H+ + Cl-  (cytosol)
   Genes: spm:spyM18_0974 or sar:SAR0971

5. 2-(S-Glutathionyl)Acetyl-Chloride:Glutathione 2-(S-Glutathionyl)Acetyltransferase (rxn07181_c), EC 2.5.1.18
   GSH + 2-(S-Glutathionyl)acetyl chloride ⇌ 2-(S-Glutathionyl)acetyl glutathione + H+ + Cl-  (cytosol)
   Genes: spm:spyM18_0974 or sar:SAR0971

6. Chloroacetyl-Chloride:Glutathione S-Chloroacetyltransferase (rxn04896_c), EC 2.5.1.18
   Chloroacetyl chloride + GSH ⇌ S-(2-Chloroacetyl)glutathione + H+ + Cl-  (cytosol)
   Genes: spm:spyM18_0974 or sar:SAR0971

7. 1-Nitro-5-Hydroxy-6-Glutathionyl-5,6-Dihydronaphthalene Glutathione-Lyase (Epoxide-Forming) (rxn04832_c), EC 2.5.1.18
   1-Nitronaphthalene-5,6-oxide + GSH ⇌ 1-Nitro-5-hydroxy-6-glutathionyl-5,6-dihydronaphthalene  (cytosol)
   Genes: spm:spyM18_0974 or sar:SAR0971

8. 1-Nitro-7-Hydroxy-8-Glutathionyl-7,8-Dihydronaphthalene Glutathione-Lyase (Epoxide-Forming) (rxn04830_c), EC 2.5.1.18
   1-Nitronaphthalene-7,8-oxide + GSH ⇌ 1-Nitro-7-hydroxy-8-glutathionyl-7,8-dihydronaphthalene  (cytosol)
   Genes: spm:spyM18_0974 or sar:SAR0971

9. 2,3-Dihydro-2-S-Glutathionyl-3-Hydroxy Bromobenzene Glutathione-Lyase (Epoxide-Forming) (rxn04873_c), EC 2.5.1.18
   Bromobenzene-2,3-oxide + GSH ⇌ 2,3-Dihydro-2-S-glutathionyl-3-hydroxy bromobenzene  (cytosol)
   Genes: spm:spyM18_0974 or sar:SAR0971

10. 7,8-dihydro-7-hydroxy-8-S-glutathionyl-benzo[a]pyrene hydrolase (rxn15652_c), EC 2.5.1.18
   Benzo[a]pyrene-cis-7,8-dihydrodiol + GSH ⇌ 7,8-Dihydro-7-hydroxy-8-S-glutathionyl-benzo[a]pyrene + H2O  (cytosol)
   Genes: spm:spyM18_0974 or sar:SAR0971

11. (1S)-Hydroxy-(2S)-Glutathionyl-1,2-Dihydronaphthalene Glutathione-Lyase (Epoxide-Forming) (rxn04811_c), EC 2.5.1.18
   (1S,2R)-Naphthalene epoxide + GSH ⇌ (1S)-Hydroxy-(2S)-glutathionyl-1,2-dihydronaphthalene  (cytosol)
   Genes: spm:spyM18_0974 or sar:SAR0971

12. S-(2,2-Dichloro-1-Hydroxy)Ethyl-Glutathione 2,2-Dichloroacetaldehyde-Lyase (Glutathione-Forming) (rxn04894_c), EC 2.5.1.18
   2,2-Dichloroacetaldehyde + GSH ⇌ S-(2,2-Dichloro-1-hydroxy)ethyl glutathione  (cytosol)
   Genes: spm:spyM18_0974 or sar:SAR0971

13. 4,5-Dihydro-4-Hydroxy-5-S-Glutathionyl-Benzo[A]Pyrene Glutathione-Lyase (Epoxide-Forming) (rxn04886_c), EC 2.5.1.18
   Benzo[a]pyrene-4,5-oxide + GSH ⇌ 4,5-Dihydro-4-hydroxy-5-S-glutathionyl-benzo[a]pyrene  (cytosol)
   Genes: spm:spyM18_0974 or sar:SAR0971

14. 2-Bromoacetaldehyde:Glutathione S-(Formylmethyl)Transferase (rxn31883_c), EC 2.5.1.18
   2-Bromoacetaldehyde + GSH ⇌ HBr + S-(Formylmethyl)glutathione + H+  (cytosol)
   Genes: spm:spyM18_0974 or sar:SAR0971

15. 1,2-Dibromoethane:Glutathione Ethylenetransferase (rxn32152_c), EC 2.5.1.18
   1,2-Dibromoethane + GSH ⇌ Glutathione episulfonium ion + H+ + 2 HBr  (cytosol)
   Genes: spm:spyM18_0974 or sar:SAR0971

16. (1R)-Glutathionyl-(2R)-Hydroxy-1,2-Dihydronaphthalene Glutathione-Lyase (Epoxide-Forming) (rxn04810_c), EC 2.5.1.18
   GSH + (1S,2R)-Naphthalene epoxide ⇌ (1R)-Glutathionyl-(2R)-hydroxy-1,2-dihydronaphthalene  (cytosol)
   Genes: spm:spyM18_0974 or sar:SAR0971

17. 3,4-Dihydro-3-Hydroxy-4-S-Glutathionyl Bromobenzene Glutathione-Lyase (Epoxide-Forming) (rxn04872_c), EC 2.5.1.18
   Bromobenzene-3,4-oxide + GSH ⇌ 3,4-Dihydro-3-hydroxy-4-S-glutathionyl bromobenzene  (cytosol)
   Genes: spm:spyM18_0974 or sar:SAR0971

18. 1-Nitro-5-Glutathionyl-6-Hydroxy-5,6-Dihydronaphthalene Glutathione-Lyase (Epoxide-Forming) (rxn04833_c), EC 2.5.1.18
   GSH + 1-Nitronaphthalene-5,6-oxide ⇌ 1-Nitro-5-glutathionyl-6-hydroxy-5,6-dihydronaphthalene  (cytosol)
   Genes: spm:spyM18_0974 or sar:SAR0971

19. (1R)-Hydroxy-(2R)-Glutathionyl-1,2-Dihydronaphthalene Glutathione-Lyase (Epoxide-Forming) (rxn04809_c), EC 2.5.1.18
   (1R,2S)-Naphthalene epoxide + GSH ⇌ (1R)-Hydroxy-(2R)-glutathionyl-1,2-dihydronaphthalene  (cytosol)
   Genes: spm:spyM18_0974 or sar:SAR0971

20. 1-Nitro-7-Glutathionyl-8-Hydroxy-7,8-Dihydronaphthalene Glutathione-Lyase (Epoxide-Forming) (rxn04831_c), EC 2.5.1.18
   GSH + 1-Nitronaphthalene-7,8-oxide ⇌ 1-Nitro-7-glutathionyl-8-hydroxy-7,8-dihydronaphthalene  (cytosol)
   Genes: spm:spyM18_0974 or sar:SAR0971

21. 1,2-Dihydronaphthalene-1,2-diol dehydrogenase (rxn32876_c), EC 1.3.1.20
   1,2-Dihydronaphthalene-1,2-diol + NADP → 1,2-Naphthalenediol + NADPH + H+  (cytosol)
   Genes: pta:HPL003_12505

Genes: spa:M6_Spy0832, spa:M6_Spy0090, std:SPPN_10495, spm:spyM18_0974, sar:SAR0971, pta:HPL003_12505